Folate Metabolism in an organism or community that the file does not name
Subsystem of iMsOB3b (ensakz/gem_methylosinus_trichosporium), a genome-scale metabolic model of an organism or community that the file does not name. It holds 7 reactions and 7 genes.
The model file names no subsystems; reactions are grouped by the subsystem or pathway that their identifiers have in BiGG, VMH, KEGG or MetaCyc, so a group may be only a fragment of its pathway.

- 10 formyl tetrahydropteroyl gamma Glu 5 + ATP + L_glutamate => 10 formyl tetrahydropteroyl gamma Glu 6 + ADP + H + phosphate in the cytoplasm. folylpolyglutamate synthase 2, encoded by CQW49_RS15465 [CQW49_15430].
- ATP + formate + tetrahydrofolate => 10_formyltetrahydrofolate + ADP + phosphate in the cytoplasm. formate tetrahydrofolate ligase, encoded by CQW49_RS12230 [CQW49_12195].
- 10_formyltetrahydrofolate + H <=> H2O + 5 10 methenyltetrahydrofolate in the cytoplasm. methenyltetrahydrofolate cyclohydrolase (EC 1.5.1.15, 3.5.4.9), encoded by CQW49_RS12250 [CQW49_12215].
- 5 10 methenyltetrahydrofolate + NADPH <=> 5 10 methylenetetrahydrofolate + NADP in the cytoplasm. methylenetetrahydrofolate dehydrogenase (EC 1.5.1.5), encoded by CQW49_RS12245 [CQW49_12210].
- 2 H + 5 10 methylenetetrahydrofolate + NADPH <=> 5_methyltetrahydrofolate + NADP in the cytoplasm. 5 10 methylenetetrahydrofolate reductase (EC 1.5.1.20), encoded by CQW49_RS19120 [CQW49_19060].
- 7 8 dihydro D neopterin <=> 6 hydroxymethyl 7 8 dihydropterin + glycolaldehyde in the cytoplasm. dihydroneopterin aldolase, encoded by META1_1744.
- 5-Formyltetrahydrofolate + ATP => ADP + 5 10 methenyltetrahydrofolate + phosphate in the cytoplasm. 5 formethyltetrahydrofolate cyclo ligase (EC 6.3.3.2), encoded by MCA2773 [CQW49_06175].

Genes: CQW49_RS12250, CQW49_RS12245, CQW49_RS15465, CQW49_RS12230, META1_1744, CQW49_RS19120, MCA2773